S28_minglc_871_04-11-2021 (andreas-wagner-uzh/community-assembly-2022): Methane metabolism
Organism: an organism or community that the file does not name
4 reactions.
The model file names no subsystems; reactions are grouped by the subsystem or pathway that their identifiers have in BiGG, VMH, KEGG or MetaCyc, so a group may be only a fragment of its pathway.

- (2R)-Phosphosulfolactate <-> Phosphoenolpyruvate + Sulfite in the cytosol. (2R)-O-phospho-3-sulfolactate sulfo-lyase, no gene assigned.
- NADH + O2 + H+ + Methane -> H2O + NAD + meoh in the cytosol. Methane,NADH:oxygen oxidoreductase (hydroxylating), no gene assigned.
- O2 + meoh -> H2O2 + Formaldehyde in the cytosol. Methanol:oxygen oxidereductase, no gene assigned.
- Formaldehyde + D-Xylulose5-phosphate -> Glyceraldehyde3-phosphate + dha in the cytosol. D-Xylulose-5-phosphate:formaldehyde glycolaldehydetransferase, no gene assigned.